GCA_040096145.1 (dienerlab/2026_strain_course): 4-aminobutanoate degradation II
Organism: an organism or community that the file does not name
3 reactions and 12 genes.

1. beta-alanine:2-oxoglutarate aminotransferase, EC 2.6.1.19
   2-Oxoglutarate + beta-Alanine <=> L-Glutamate + 3-Oxopropanoate  (cytosol)
   Genes: JBBMFH010000001_1_206 or JBBMFH010000014_1_86

2. 4-Aminobutanoate:2-oxoglutarate aminotransferase, EC 2.6.1.19
   2-Oxoglutarate + GABA <=> L-Glutamate + 4-Oxobutanoate  (cytosol)
   Genes: JBBMFH010000001_1_206 or JBBMFH010000014_1_86

3. Succinate-semialdehyde:NADP+ oxidoreductase, EC 1.2.1.16
   H2O + NADP + 4-Oxobutanoate => 2 H+ + NADPH + Succinate  (cytosol)
   Genes: JBBMFH010000007_1_132 or JBBMFH010000012_1_32 or JBBMFH010000012_1_91 or JBBMFH010000016_1_84 or JBBMFH010000017_1_39 or JBBMFH010000024_1_24 or JBBMFH010000029_1_24 or JBBMFH010000029_1_8 or JBBMFH010000035_1_39 or JBBMFH010000042_1_10

Genes: JBBMFH010000007_1_132, JBBMFH010000012_1_32, JBBMFH010000012_1_91, JBBMFH010000016_1_84, JBBMFH010000017_1_39, JBBMFH010000024_1_24, JBBMFH010000029_1_24, JBBMFH010000029_1_8, JBBMFH010000035_1_39, JBBMFH010000042_1_10, JBBMFH010000001_1_206, JBBMFH010000014_1_86